One subsystem of AGORA2 Staphylococcus aureus subsp aureus MN8, a genome-scale metabolic model of Staphylococcus aureus subsp aureus MN8, version 2.01: 10 reactions and 4 genes.

reaction | equation | compartment | EC | gene rule | PMID
DCMP Deaminase | dCMP + H2O + H+ ⇌ dUMP + Ammonium | cytosol | 3.5.4.12 | HMPREF0769_RS11140 | -
5-Nucleotidase (dUMP) | dUMP + H2O → Deoxyuridine + phosphate | cytosol | 3.1.3.5, 3.1.3.89 | HMPREF0769_RS04485 | -
5-Nucleotidase (UMP) | H2O + UMP → phosphate + Uridine | cytosol | 3.1.3.5 | HMPREF0769_RS04485 | -
Pyrimidine-Nucleoside Phosphorylase (Uracil) | phosphate + Uridine ⇌ alpha-D-Ribose 1-phosphate + uracil | cytosol | 2.4.2.2, 2.4.2.3 | HMPREF0769_RS07685 | -
pyrimidine nucleoside phosphorylase cytosine | cytosine + alpha-D-Ribose 1-phosphate ⇌ Cytidine + phosphate | cytosol | 2.4.2.2 | HMPREF0769_RS07685 | -
Cytidine Deaminase | Cytidine + H2O + H+ → Ammonium + Uridine | cytosol | 3.5.4.5 | HMPREF0769_RS11240 | -
5-Nucleotidase (dCMP) | dCMP + H2O → Deoxycytidine + phosphate | cytosol | 3.1.3.5, 3.1.3.89 | HMPREF0769_RS04485 | -
Deoxycytidine Deaminase | Deoxycytidine + H2O + H+ → Deoxyuridine + Ammonium | cytosol | 3.5.4.5 | HMPREF0769_RS11240 | -
5-Nucleotidase (CMP) | CMP + H2O → Cytidine + phosphate | cytosol | 3.1.3.5, 3.1.3.91 | HMPREF0769_RS04485 | -
5-Nucleotidase (dTMP) | dTMP + H2O → phosphate + Thymidine | cytosol | 3.1.3.35, 3.1.3.5, 3.1.3.89 | HMPREF0769_RS04485 | -

Subsystem: Pyrimidine catabolism